L_pla_gurobi (Anna-cell/mimeco): Histidine metabolism
Organism: an organism or community that the file does not name
14 reactions and 11 genes.
The model file names no subsystems; reactions are grouped by the subsystem or pathway that their identifiers have in BiGG, VMH, KEGG or MetaCyc, so a group may be only a fragment of its pathway.

reaction | equation | compartment | EC | gene rule | PMID
ALLTAHr: Allantoate amidinohydrolase  reversible | Allantoate + H2O ⇌ (-)-Ureidoglycolate + Urea | cytosol | 3.5.3.4 | - | -
PRPPS: Phosphoribosylpyrophosphate synthetase | ATP + Alpha-D-Ribose 5-phosphate ⇌ AMP + H+ + 5-Phospho-alpha-D-ribose 1-diphosphate | cytosol | 2.7.6.1 | WP_003643830.1 | -
ATPPRT: ATP phosphoribosyltransferase | ATP + 5-Phospho-alpha-D-ribose 1-diphosphate → Diphosphate + 1-(5-Phosphoribosyl)-ATP | cytosol | 2.4.2.17 | WP_003642712.1 | -
PRATPP: Phosphoribosyl-ATP pyrophosphatase | H2O + 1-(5-Phosphoribosyl)-ATP → H+ + Diphosphate + 1-(5-Phosphoribosyl)-AMP | cytosol | 3.6.1.31 | WP_003642719.1 or WP_003644681.1 | -
PRAMPC: Phosphoribosyl-AMP cyclohydrolase | H2O + 1-(5-Phosphoribosyl)-AMP → 1-(5-Phosphoribosyl)-5-[(5-phosphoribosylamino)methylideneamino]imidazole-4-carboxamide | cytosol | 3.5.4.19 | WP_003642719.1 or WP_003644681.1 | -
PRMICI: 1-(5-phosphoribosyl)-5-[(5-phosphoribosylamino)methylideneamino)imidazole-4-carboxamide isomerase | 1-(5-Phosphoribosyl)-5-[(5-phosphoribosylamino)methylideneamino]imidazole-4-carboxamide ⇌ 5-[(5-phospho-1-deoxyribulos-1-ylamino)methylideneamino]-1-(5-phosphoribosyl)imidazole-4-carboxamide | cytosol | 5.3.1.16 | WP_003642716.1 | -
IG3PS: Imidazole-glycerol-3-phosphate synthase | L-Glutamine + 5-[(5-phospho-1-deoxyribulos-1-ylamino)methylideneamino]-1-(5-phosphoribosyl)imidazole-4-carboxamide → 5-Amino-1-(5-Phospho-D-ribosyl)imidazole-4-carboxamide + D-erythro-1-(Imidazol-4-yl)glycerol 3-phosphate + L-Glutamate + H+ | cytosol | 2.4.2.-, 4.1.3.- | WP_003642715.1 or WP_003646590.1 or (WP_003642715.1 and WP_003646590.1) | -
IGPDH: Imidazoleglycerol-phosphate dehydratase | D-erythro-1-(Imidazol-4-yl)glycerol 3-phosphate → H2O + 3-(Imidazol-4-yl)-2-oxopropyl phosphate | cytosol | 4.2.1.19 | WP_003644682.1 | -
HSTPT: Histidinol-phosphate transaminase | L-Glutamate + 3-(Imidazol-4-yl)-2-oxopropyl phosphate → 2-Oxoglutarate + L-Histidinol phosphate | cytosol | 2.6.1.9 | WP_013355773.1 | -
HISTP: Histidinol-phosphatase | H2O + L-Histidinol phosphate → L-Histidinol + Phosphate | cytosol | 3.1.3.15 | WP_013355776.1 | -
HDH: Histidinol dehydrogenase, cytosol | H2O + L-Histidinol + 2 Nicotinamide adenine dinucleotide → 3 H+ + L-Histidine + 2 Nicotinamide adenine dinucleotide - reduced | cytosol | 1.1.1.23 | WP_003642713.1 | -
HISDr: Histidase r | L-Histidine → Ammonium + Urocanate | cytosol | 4.3.1.3 | - | -
URCN: Urocanase | H2O + Urocanate → 4-Imidazolone-5-propanoate | cytosol | 4.2.1.49 | - | -
HISTD: Histidinol dehydrogenase | H2O + L-Histidinol + 2 Nicotinamide adenine dinucleotide → 3 H+ + L-Histidine + 2 Nicotinamide adenine dinucleotide - reduced | cytosol | 1.1.1.23 | WP_003642713.1 | -

Genes: WP_003642712.1, WP_003642713.1, WP_013355776.1, WP_013355773.1, WP_003642715.1, WP_003646590.1, WP_003644682.1, WP_003642719.1, WP_003644681.1, WP_003642716.1, WP_003643830.1